# Cardiolipin Biosynthesis CL(20:4(5Z,8Z,11Z,14Z)/20:3(11Z,14Z,17Z)/20:3(11Z,14Z,17Z)/22:5(7Z,10Z,13Z,16Z,19Z)) (SMP0333593)

Organism: Mus musculus
Category: Metabolite Pathway / Metabolic

## Description
Cardiolipin (CL) is an important component of the inner mitochondrial membrane where it constitutes about 20% of the total lipid composition. It is essential for the optimal function of numerous enzymes that are involved in mitochondrial energy metabolism (Wikipedia). Cardiolipin biosynthesis occurs mainly in the mitochondria, but there also exists an alternative synthesis route for CDP-diacylglycerol that takes place in the endoplasmic reticulum. This second route may supplement this pathway. All membrane-localized enzymes are coloured dark green in the image. First, dihydroxyacetone phosphate (or glycerone phosphate) from glycolysis is used by the cytosolic enzyme glycerol-3-phosphate dehydrogenase [NAD(+)] to synthesize sn-glycerol 3-phosphate. Second, the mitochondrial outer membrane enzyme glycerol-3-phosphate acyltransferase esterifies an acyl-group to the sn-1 position of sn-glycerol 3-phosphate to form 1-acyl-sn-glycerol 3-phosphate (lysophosphatidic acid or LPA). Third, the enzyme 1-acyl-sn-glycerol-3-phosphate acyltransferase converts LPA into phosphatidic acid (PA or 1,2-diacyl-sn-glycerol 3-phosphate) by esterifying an acyl-group to the sn-2 position of the glycerol backbone. PA is then transferred to the inner mitochondrial membrane to continue cardiolipin synthesis. Fourth, magnesium-dependent phosphatidate cytidylyltransferase catalyzes the conversion of PA into CDP-diacylglycerol. Fifth, CDP-diacylglycerol--glycerol-3-phosphate 3-phosphatidyltransferase synthesizes phosphatidylglycerophosphate (PGP). Sixth, phosphatidylglycerophosphatase and protein-tyrosine phosphatase dephosphorylates PGP to form phosphatidylglycerol (PG). Last, cardiolipin synthase catalyzes the synthesis of cardiolipin by transferring a phosphatidyl group from a second CDP-diacylglycerol to PG. It requires a divalent metal cation cofactor.

## References
PMID 3027100, PMID 3755721, PMID 3015943, PMID 1721057, PMID 16682971, PMID 16141072